One subsystem of Generated by homology with MetaCyc database (JunGeng/Microbiota-D3), a genome-scale metabolic model of Streptococcus anginosus C238: 3 reactions and 4 genes.

1. D-galactosamine-6-phosphate deaminase/isomerase
   D-Galactosamine 6-phosphate + H2O -> ammonium + D-tagatofuranose 6-phosphate  (system)
   Genes: WP_041791329.1
   Evidence: PMID 22711537
   Rhea 47681

2. 6-phosphotagatose kinase;D-tagatose-6-phosphate kinase, EC 2.7.1.144
   ATP + D-tagatofuranose 6-phosphate -> ADP + H+ + D-tagatofuranose 1,6-bisphosphate  (system)
   Genes: WP_003036149.1
   Rhea 12421; KEGG R03236

3. tagatose-1,6-bisphosphate aldolase;D-tagatose-1,6-bisphosphate aldolase;D-tagatose-1,6-diphosphate aldolase, EC 4.1.2.40
   D-tagatofuranose 1,6-bisphosphate -> glycerone phosphate + D-glyceraldehyde 3-phosphate  (system)
   Genes: WP_003036090.1 or WP_003036980.1
   Rhea 22949; KEGG R01069

Genes: WP_041791329.1, WP_003036149.1, WP_003036090.1, WP_003036980.1

Subsystem: N-acetyl-D-galactosamine degradation